universe_cyanobacteria (cdanielmachado/carveme): Alanine, aspartate and glutamate metabolism
Organism: an organism or community that the file does not name
7 reactions.
The model file names no subsystems; reactions are grouped by the subsystem or pathway that their identifiers have in BiGG, VMH, KEGG or MetaCyc, so a group may be only a fragment of its pathway.

1. 3-Aminopropanoate 2-oxoglutarate aminotransferase (3A2OA)
   2-Oxoglutarate + Beta-Alanine <-> L-Glutamate + Malonate semialdehyde  (cytosol)

2. MSADC
   H+ + Malonate semialdehyde <-> Acetaldehyde + CO2  (cytosol)

3. A4GA
   4-Aminobutanoate + Glyoxylate -> Glycine + Succinic semialdehyde  (cytosol)

4. A4PA
   4-Aminobutanoate + Pyruvate -> L-Alanine + Succinic semialdehyde  (cytosol)

5. Acetamidase (AMID_1), EC 3.5.1.4
   Acetamide + H2O -> Acetate + Ammonium  (cytosol)

6. Aspartate 4-decarboxylase (ASP4DC), EC 4.1.1.12
   L-Aspartate + H+ -> L-Alanine + CO2  (cytosol)

7. Serine-pyruvate aminotransferase (SPTc), EC 2.6.1.51
   Pyruvate + L-Serine -> L-Alanine + Hydroxypyruvate  (cytosol)